Fatty acid elongation in Syntrophobacter fumaroxidans MPOB
Subsystem of KBase model GCF_000014965.1, a genome-scale metabolic model of Syntrophobacter fumaroxidans MPOB. It holds 18 reactions and 6 genes.
The model file names no subsystems; reactions are grouped by the subsystem or pathway that their identifiers have in BiGG, VMH, KEGG or MetaCyc, so a group may be only a fragment of its pathway.

1. (S)-3-Hydroxyhexadecanoyl-CoA:NAD+ oxidoreductase, EC 1.1.1.211, 1.1.1.35
   NAD + (S)-3-Hydroxyhexadecanoyl-CoA <-> NADH + H+ + 3-Oxopalmitoyl-CoA  (cytosol)
   Genes: SFUM_RS07290 and SFUM_RS18505

2. myristoyl-CoA:acetylCoA C-myristoyltransferase, EC 2.3.1.155, 2.3.1.16
   Acetyl-CoA + Myristoyl-CoA <-> CoA + 3-Oxopalmitoyl-CoA  (cytosol)
   Genes: SFUM_RS18500 and SFUM_RS07285 and SFUM_RS11785

3. Hexanoyl-CoA:acetyl-CoA C-acyltransferase, EC 2.3.1.16
   Acetyl-CoA + Hexanoyl-CoA <-> CoA + 3-Oxooctanoyl-CoA  (cytosol)
   Genes: SFUM_RS18500 and SFUM_RS11785 and SFUM_RS07285

4. (S)-Hydroxyoctanoyl-CoA:NAD+ oxidoreductase, EC 1.1.1.211, 1.1.1.35
   NAD + (S)-Hydroxyoctanoyl-CoA <-> NADH + H+ + 3-Oxooctanoyl-CoA  (cytosol)
   Genes: SFUM_RS07290 and SFUM_RS18505

5. (S)-Hydroxydecanoyl-CoA hydro-lyase, EC 4.2.1.17, 4.2.1.74
   (S)-Hydroxydecanoyl-CoA <-> H2O + (2E)-Decenoyl-CoA  (cytosol)
   Genes: SFUM_RS07290 and SFUM_RS07245

6. (S)-3-Hydroxydodecanoyl-CoA hydro-lyase, EC 4.2.1.17, 4.2.1.74
   (S)-3-Hydroxydodecanoyl-CoA <-> H2O + (2E)-Dodecenoyl-CoA  (cytosol)
   Genes: SFUM_RS07290 and SFUM_RS07245

7. (S)-3-Hydroxytetradecanoyl-CoA:NAD+ oxidoreductase, EC 1.1.1.211, 1.1.1.35
   NAD + (S)-3-Hydroxytetradecanoyl-CoA <-> NADH + H+ + 3-Oxotetradecanoyl-CoA  (cytosol)
   Genes: SFUM_RS07290 and SFUM_RS18505

8. Lauroyl-CoA:acetyl-CoA C-acyltransferase, EC 2.3.1.16
   Acetyl-CoA + Lauroyl-CoA <-> CoA + 3-Oxotetradecanoyl-CoA  (cytosol)
   Genes: SFUM_RS18500 and SFUM_RS11785 and SFUM_RS07285

9. (S)-3-Hydroxyhexadecanoyl-CoA hydro-lyase, EC 4.2.1.17, 4.2.1.74
   (S)-3-Hydroxyhexadecanoyl-CoA <-> H2O + (2E)-Hexadecenoyl-CoA  (cytosol)
   Genes: SFUM_RS07290 and SFUM_RS07245

10. (S)-Hydroxydecanoyl-CoA:NAD+ oxidoreductase, EC 1.1.1.211, 1.1.1.35
   NAD + (S)-Hydroxydecanoyl-CoA <-> NADH + H+ + 3-Oxodecanoyl-CoA  (cytosol)
   Genes: SFUM_RS07290 and SFUM_RS18505

11. Octanoyl-CoA:acetyl-CoA C-acyltransferase, EC 2.3.1.16
   Acetyl-CoA + Octanoyl-CoA <-> CoA + 3-Oxodecanoyl-CoA  (cytosol)
   Genes: SFUM_RS18500 and SFUM_RS07285 and SFUM_RS11785

12. (S)-Hydroxyoctanoyl-CoA hydro-lyase, EC 4.2.1.17, 4.2.1.74
   (S)-Hydroxyoctanoyl-CoA <-> H2O + (2E)-Octenoyl-CoA  (cytosol)
   Genes: SFUM_RS07290 and SFUM_RS07245

13. Decanoyl-CoA:acetyl-CoA C-acyltransferase, EC 2.3.1.16
   Acetyl-CoA + Decanoyl-CoA <-> CoA + 3-Oxododecanoyl-CoA  (cytosol)
   Genes: SFUM_RS18500 and SFUM_RS07285 and SFUM_RS11785

14. (S)-3-Hydroxydodecanoyl-CoA:NAD+ oxidoreductase, EC 1.1.1.211, 1.1.1.35
   NAD + (S)-3-Hydroxydodecanoyl-CoA <-> NADH + H+ + 3-Oxododecanoyl-CoA  (cytosol)
   Genes: SFUM_RS07290 and SFUM_RS18505

15. (S)-Hydroxyhexanoyl-CoA:NAD+ oxidoreductase, EC 1.1.1.211, 1.1.1.35
   NAD + (S)-Hydroxyhexanoyl-CoA <-> NADH + H+ + 3-Oxohexanoyl-CoA  (cytosol)
   Genes: SFUM_RS07290 and SFUM_RS18505

16. butanoyl-CoA:acetyl-CoA C-butanoyltransferase, EC 2.3.1.16, 2.3.1.9
   Acetyl-CoA + Butyryl-CoA <-> CoA + 3-Oxohexanoyl-CoA  (cytosol)
   Genes: (SFUM_RS11785 and SFUM_RS18500 and SFUM_RS07285) or (SFUM_RS11785 and SFUM_RS18500 and SFUM_RS07285)

17. (S)-3-Hydroxytetradecanoyl-CoA hydro-lyase, EC 4.2.1.17, 4.2.1.74
   (S)-3-Hydroxytetradecanoyl-CoA <-> H2O + (2E)-Tetradecenoyl-CoA  (cytosol)
   Genes: SFUM_RS07290 and SFUM_RS07245

18. (S)-Hydroxyhexanoyl-CoA hydro-lyase, EC 4.2.1.-, 4.2.1.17, 4.2.1.74
   (S)-Hydroxyhexanoyl-CoA -> H2O + (2E)-Hexenoyl-CoA  (cytosol)

Genes: SFUM_RS07290, SFUM_RS18505, SFUM_RS18500, SFUM_RS11785, SFUM_RS07285, SFUM_RS07245